beta-Lactam resistance - Bacillus thuringiensis Al Hakam
KEGG pathway btl01501
Organism: Bacillus thuringiensis Al Hakam (Prokaryotes > Bacteria > Bacilli > Bacillus)
Genes are placed on KEGG's reference pathway by orthology. The organism may not use every step.
Class: Human Diseases > Drug resistance: antimicrobial

The beta-lactam antibiotics are the most widely used group of antibiotics, which exert their effect by interfering with the structural crosslinking of peptidoglycans in bacterial cell walls. Over the past decades, a rapid increase in the number of beta-lactam-resistant clinical isolates is observed. Bacterial resistance to beta-lactam antibiotics can be achieved by any of the following strategies: producing inactivating enzymes called beta-lactamases, altering the beta-lactam targets of penicillin-binding proteins (PBPs), reducing transport of beta-lactams into the periplasmic space via changes in porins, and using the mechanisms for exclusion of beta-lactams by way of efflux pumps. Resistance may result from intrinsic properties of organisms, through gene mutations, and through plasmid- and transposon-specified genes.

## Interactions and regulation (reference wiring, genes placed by orthology)
Key: -> activation, -| inhibition, => induced expression, =| repressed expression, --- binding, -+- dissociation, ..> indirect effect, -/- lost interaction, ... state change.
BALH_2254 [penP] -| beta-Lactam antibiotics
beta-Lactam antibiotics -| pbp1A/BALH_1401 [mrcA]; pbpF/pbp2A; BALH_1731 [abcA]
beta-Lactam antibiotics -> oppA group (oppA, oppC, oppD, oppF, BALH_1043 [oppB]) (indirect effect)
beta-Lactam antibiotics -> BALH_0958 [blaR1]
BALH_0958 [blaR1] -| BALH_0957 [blaI]
BALH_0957 [blaI] =| BALH_2254 [penP]
bla -| beta-Lactam antibiotics

## Genes
oppA (BALH_0188): oligopeptide transporter, periplasmic-binding protein [K15580]
oppA (BALH_0194): oligopeptide transporter, periplasmic-binding protein [K15580]
oppA (BALH_1042): oligopeptide transporter, periplasmic-binding protein [K15580]
oppA (BALH_1606): oligopeptide transporter, periplasmic-binding protein [K15580]
oppA (BALH_1647): oligopeptide ABC transporter, substrate-binding protein [K15580]
oppA (BALH_1801): oligopeptide transporter, periplasmic-binding protein [K15580]
oppA (BALH_2556): oligopeptide transporter, periplasmic-binding protein [K15580]
oppA (BALH_3222): oligopeptide transporter, periplasmic-binding protein [K15580]
oppA (BALH_3223): oligopeptide transporter, periplasmic-binding protein [K15580]
oppA (BALH_3224): oligopeptide transporter, periplasmic-binding protein [K15580]
BALH_1043: oligopeptide ABC transporter, permease [K15581]
oppC (BALH_1044): oligopeptide ABC transporter, permease component [K15582]
oppD (BALH_1045): oligopeptide ABC transporter, ATP-binding protein [K15583]
oppF (BALH_1046): oligopeptide ABC transporter, ATP-binding protein [K10823]
BALH_0958: possible methicillin resistance protein [K02172]
BALH_0957: penicillinase repressor [K02171]
BALH_2254: beta-lactamase [K17836; EC 3.5.2.6]
BALH_1731: multidrug resistance ABC transporter, ATP-binding and permease component [K18104; EC 7.6.2.2]
BALH_1401: penicillin-binding protein [K05366; EC 2.4.99.28, 3.4.16.4]
pbp1A (BALH_2087): penicillin-binding protein 1A [K05366; EC 2.4.99.28, 3.4.16.4]
pbpF (BALH_0949): penicillin-binding protein 1 [K12555; EC 2.4.99.28, 3.4.16.4]
pbp2A (BALH_1310): penicillin-binding protein 2A [K12555; EC 2.4.99.28, 3.4.16.4]
bla (BALH_3094): beta-lactamase II [K17837; EC 3.5.2.6]

## Modules complete in this genome
beta-Lactam resistance, Bla system (M00627)
